Alanine and Aspartate Metabolism in an organism or community that the file does not name
Subsystem of SRR9222462.asm1 (Gibbons-Lab/2021_microbiome_course_data), a genome-scale metabolic model of an organism or community that the file does not name. It holds 8 reactions and 9 genes.
The model file names no subsystems; reactions are grouped by the subsystem or pathway that their identifiers have in BiGG, VMH, KEGG or MetaCyc, so a group may be only a fragment of its pathway.

reaction | equation | compartment | EC | gene rule | PMID
Alanine racemase | L-Alanine ⇌ D-Alanine | cytosol | 5.1.1.1 | k141_142_57 or k141_23_25 | -
L-alanine transaminase | 2-Oxoglutarate + L-Alanine ⇌ L-Glutamate + Pyruvate | cytosol | 2.6.1.2 | k141_154_39 or k141_38_29 | -
Aspartate transaminase | 2-Oxoglutarate + L-Aspartate ⇌ L-Glutamate + Oxaloacetate | cytosol | 2.6.1.1 | k141_154_39 or k141_38_29 | -
L-asparaginase | L-Asparagine + H2O → L-Aspartate + Ammonium | periplasm | 3.5.1.1, 3.5.1.38, 3.5.5.4 | k141_55_10 | -
L-asparaginase | L-Asparagine + H2O → L-Aspartate + Ammonium | cytosol | 3.5.1.1, 3.5.1.38, 3.5.5.4 | k141_29_27 or k141_55_10 | -
Asparagine synthase (glutamine-hydrolysing) | L-Aspartate + ATP + L-Glutamine + H2O → AMP + L-Asparagine + L-Glutamate + H+ + Diphosphate | cytosol | 6.3.5.4 | k141_120_24 or k141_29_27 | -
Asparagine synthetase | L-Aspartate + ATP + Ammonium → AMP + L-Asparagine + H+ + Diphosphate | cytosol | 6.3.1.1, 6.3.5.4 | k141_120_24 or k141_74_41 | -
L-aspartate oxidase | L-Aspartate + H2O + O2 → Hydrogen peroxide + Ammonium + Oxaloacetate | cytosol | 1.4.3.16, 1.4.3.2 | k141_126_10 | -